One subsystem of model_rs_dm (Subasree514/Flux_Simulations), a genome-scale metabolic model of an organism or community that the file does not name: 5 reactions.

- CTP + L-PHOSPHATIDATE + H+ → CDPDIACYLGLYCEROL + PPi in the mitochondrion. CDPDIGLYSYN-RXN:phosphatidate cytidylyltransferase (EC 2.7.7.41), no gene assigned.
- CDPDIACYLGLYCEROL + GLYCEROL-3P → CMP + L-1-PHOSPHATIDYL-GLYCEROL-P + H+ in the mitochondrion. PHOSPHAGLYPSYN-RXN:Phosphatidylglycerol phosphate synthase (EC 2.7.8.5), no gene assigned.
- L-1-PHOSPHATIDYL-GLYCEROL-P + H2O → L-1-PHOSPHATIDYL-GLYCEROL + Pi in the mitochondrion. PGPPHOSPHA-RXN:Phosphatidylglycerophosphate phosphatase (EC 3.1.3.27), no gene assigned.
- CTP + L-PHOSPHATIDATE + H+ → CDPDIACYLGLYCEROL + PPi in the plastid. CDPDIGLYSYN-RXN:phosphatidate cytidylyltransferase (EC 2.7.7.41), no gene assigned.
- CDPDIACYLGLYCEROL + GLYCEROL-3P → CMP + L-1-PHOSPHATIDYL-GLYCEROL-P + H+ in the plastid. PHOSPHAGLYPSYN-RXN:Phosphatidylglycerol phosphate synthase (EC 2.7.8.5), no gene assigned.

Subsystem: Phosphatidylglycerol Biosynthesis